trehalose degradation IV in an organism or community that the file does not name
Subsystem of agita_genomic (mishakula-group/Dechloromonas_agitata_GSM), a genome-scale metabolic model of an organism or community that the file does not name. It holds 31 reactions and 2 genes.

reaction | equation | compartment | EC | gene rule | PMID
ATP:D-glucose 6-phosphotransferase | D-Glucose-c0 + ATP-c0 => H+-c0 + ADP-c0 + D-glucose-6-phosphate-c0 | cytosol | 2.7.1.1, 2.7.1.2 | NZ_KI912532_1_1518176_1517277 | -
ITP:D-glucose 6-phosphotransferase | D-Glucose-c0 + ITP-c0 => H+-c0 + D-glucose-6-phosphate-c0 + IDP-c0 | cytosol | 2.7.1.1, 2.7.1.2 | NZ_KI912532_1_1518176_1517277 | -
ATP:D-fructose 6-phosphotransferase | ATP-c0 + D-Fructose-c0 => H+-c0 + ADP-c0 + D-fructose-6-phosphate | cytosol | 2.7.1.4 | NZ_KI912532_1_1518176_1517277 or NZ_KI912532_1_839601_840488 | -
ITP:D-fructose 6-phosphotransferase | ITP-c0 + D-Fructose-c0 => H+-c0 + IDP-c0 + D-fructose-6-phosphate | cytosol | 2.7.1.1, 2.7.1.2 | NZ_KI912532_1_1518176_1517277 | -
dATP:D-glucose 6-phosphotransferase | D-Glucose-c0 + dATP-c0 => H+-c0 + D-glucose-6-phosphate-c0 + dADP-c0 | cytosol | 2.7.1.1, 2.7.1.2 | NZ_KI912532_1_1518176_1517277 | -
dATP:D-fructose 6-phosphotransferase | D-Fructose-c0 + dATP-c0 => H+-c0 + D-fructose-6-phosphate + dADP-c0 | cytosol | 2.7.1.1, 2.7.1.2 | NZ_KI912532_1_1518176_1517277 | -
ATP:D-mannose 6-phosphotransferase | ATP-c0 + D-Mannose-c0 => H+-c0 + ADP-c0 + D-mannose-6-phosphate-c0 | cytosol | 2.7.1.7 | NZ_KI912532_1_1518176_1517277 or NZ_KI912532_1_839601_840488 | -
ITP:D-mannose 6-phosphotransferase | ITP-c0 + D-Mannose-c0 => H+-c0 + IDP-c0 + D-mannose-6-phosphate-c0 | cytosol | 2.7.1.1, 2.7.1.2 | NZ_KI912532_1_1518176_1517277 | -
dATP:D-mannose 6-phosphotransferase | dATP-c0 + D-Mannose-c0 => H+-c0 + D-mannose-6-phosphate-c0 + dADP-c0 | cytosol | 2.7.1.1, 2.7.1.2 | NZ_KI912532_1_1518176_1517277 | -
ATP:beta-D-glucose 6-phosphotransferase | ATP-c0 + beta-D-Glucose => H+-c0 + ADP-c0 + beta-D-Glucose 6-phosphate-c0 | cytosol | 2.7.1.1, 2.7.1.2 | NZ_KI912532_1_1518176_1517277 | -
ATP:D-glucosamine 6-phosphotransferase | ATP-c0 + GLUM-c0 => H+-c0 + ADP-c0 + D-Glucosamine phosphate-c0 | cytosol | 2.7.1.1, 2.7.1.2 | NZ_KI912532_1_1518176_1517277 | -
ITP:D-glucosamine 6-phosphotransferase | ITP-c0 + GLUM-c0 => H+-c0 + IDP-c0 + D-Glucosamine phosphate-c0 | cytosol | 2.7.1.1, 2.7.1.2 | NZ_KI912532_1_1518176_1517277 | -
dATP:D-glucosamine 6-phosphotransferase | dATP-c0 + GLUM-c0 => H+-c0 + D-Glucosamine phosphate-c0 + dADP-c0 | cytosol | 2.7.1.1, 2.7.1.2 | NZ_KI912532_1_1518176_1517277 | -
ITP:D-glucose 6-phosphotransferase | ITP-c0 + alpha-D-Glucose-c0 => H+-c0 + IDP-c0 + alpha-D-Glucose 6-phosphate-c0 | cytosol | 2.7.1.1, 2.7.1.2 | NZ_KI912532_1_1518176_1517277 | -
ITP:D-glucose 6-phosphotransferase | ITP-c0 + beta-D-Glucose => H+-c0 + IDP-c0 + beta-D-Glucose 6-phosphate-c0 | cytosol | 2.7.1.1, 2.7.1.2 | NZ_KI912532_1_1518176_1517277 | -
ATP:D-fructose 6-phosphotransferase | ATP-c0 + D-Fructose-c0 => H+-c0 + ADP-c0 + beta-D-Fructose 6-phosphate-c0 | cytosol | 2.7.1.4 | NZ_KI912532_1_1518176_1517277 or NZ_KI912532_1_839601_840488 | -
ITP:D-fructose 6-phosphotransferase | ITP-c0 + D-Fructose-c0 => H+-c0 + IDP-c0 + beta-D-Fructose 6-phosphate-c0 | cytosol | 2.7.1.1, 2.7.1.2 | NZ_KI912532_1_1518176_1517277 | -
dATP:D-glucose 6-phosphotransferase | dATP-c0 + alpha-D-Glucose-c0 => H+-c0 + dADP-c0 + alpha-D-Glucose 6-phosphate-c0 | cytosol | 2.7.1.1, 2.7.1.2 | NZ_KI912532_1_1518176_1517277 | -
dATP:D-glucose 6-phosphotransferase | dATP-c0 + beta-D-Glucose => H+-c0 + dADP-c0 + beta-D-Glucose 6-phosphate-c0 | cytosol | 2.7.1.1, 2.7.1.2 | NZ_KI912532_1_1518176_1517277 | -
dATP:D-fructose 6-phosphotransferase | D-Fructose-c0 + dATP-c0 => H+-c0 + dADP-c0 + beta-D-Fructose 6-phosphate-c0 | cytosol | 2.7.1.1, 2.7.1.2 | NZ_KI912532_1_1518176_1517277 | -
ATP:D-mannose 6-phosphotransferase | ATP-c0 + ALPHA-D-MANNOSE => H+-c0 + ADP-c0 + D-mannose-6-phosphate-c0 | cytosol | 2.7.1.1, 2.7.1.2 | NZ_KI912532_1_1518176_1517277 | -
ATP:D-mannose 6-phosphotransferase | ATP-c0 + beta-D-Mannose => H+-c0 + ADP-c0 + D-mannose-6-phosphate-c0 | cytosol | 2.7.1.1, 2.7.1.2 | NZ_KI912532_1_1518176_1517277 | -
ITP:D-mannose 6-phosphotransferase | ITP-c0 + ALPHA-D-MANNOSE => H+-c0 + IDP-c0 + D-mannose-6-phosphate-c0 | cytosol | 2.7.1.1, 2.7.1.2 | NZ_KI912532_1_1518176_1517277 | -
ITP:D-mannose 6-phosphotransferase | ITP-c0 + beta-D-Mannose => H+-c0 + IDP-c0 + D-mannose-6-phosphate-c0 | cytosol | 2.7.1.1, 2.7.1.2 | NZ_KI912532_1_1518176_1517277 | -
dATP:D-mannose 6-phosphotransferase | dATP-c0 + ALPHA-D-MANNOSE => H+-c0 + D-mannose-6-phosphate-c0 + dADP-c0 | cytosol | 2.7.1.1, 2.7.1.2 | NZ_KI912532_1_1518176_1517277 | -
dATP:D-mannose 6-phosphotransferase | dATP-c0 + beta-D-Mannose => H+-c0 + D-mannose-6-phosphate-c0 + dADP-c0 | cytosol | 2.7.1.1, 2.7.1.2 | NZ_KI912532_1_1518176_1517277 | -
ATP:alpha-D-glucose 6-phosphotransferase | ATP-c0 + alpha-D-Glucose-c0 => H+-c0 + ADP-c0 + alpha-D-Glucose 6-phosphate-c0 | cytosol | 2.7.1.1, 2.7.1.2 | NZ_KI912532_1_1518176_1517277 | -
ATP:D-glucosamine 6-phosphotransferase | ATP-c0 + beta-D-Glucosamine => H+-c0 + ADP-c0 + D-Glucosamine phosphate-c0 | cytosol | 2.7.1.1, 2.7.1.2 | NZ_KI912532_1_1518176_1517277 | -
ITP:D-glucosamine 6-phosphotransferase | ITP-c0 + beta-D-Glucosamine => H+-c0 + IDP-c0 + D-Glucosamine phosphate-c0 | cytosol | 2.7.1.1, 2.7.1.2 | NZ_KI912532_1_1518176_1517277 | -
dATP:D-glucosamine 6-phosphotransferase | dATP-c0 + beta-D-Glucosamine => H+-c0 + D-Glucosamine phosphate-c0 + dADP-c0 | cytosol | 2.7.1.1, 2.7.1.2 | NZ_KI912532_1_1518176_1517277 | -
ATP:D-fructose 6-phosphotransferase | ATP-c0 + beta-D-Fructose-c0 => H+-c0 + ADP-c0 + beta-D-Fructose 6-phosphate-c0 | cytosol | 2.7.1.4 | NZ_KI912532_1_1518176_1517277 or NZ_KI912532_1_839601_840488 | -

Genes: NZ_KI912532_1_1518176_1517277, NZ_KI912532_1_839601_840488